# Cardiolipin Biosynthesis CL(i-13:0/i-20:0/a-17:0/i-22:0)[rac] (PW556782)

Organism: Mus musculus
Category: Metabolic
Propagated by homology from PW501745

## Summary
Cardiolipin (CL) is an important component of the inner mitochondrial membrane where it constitutes about 20% of the total lipid composition. It is essential for the optimal function of numerous enzymes that are involved in mitochondrial energy metabolism (Wikipedia). Cardiolipin biosynthesis occurs mainly in the mitochondria, but there also exists an alternative synthesis route for CDP-diacylglycerol that takes place in the endoplasmic reticulum. This second route may supplement this pathway. All membrane-localized enzymes are coloured dark green in the image. First, dihydroxyacetone phosphate (or glycerone phosphate) from glycolysis is used by the cytosolic enzyme glycerol-3-phosphate dehydrogenase [NAD(+)] to synthesize sn-glycerol 3-phosphate. Second, the mitochondrial outer membrane enzyme glycerol-3-phosphate acyltransferase esterifies an acyl-group to the sn-1 position of sn-glycerol 3-phosphate to form 1-acyl-sn-glycerol 3-phosphate (lysophosphatidic acid or LPA). Third, the enzyme 1-acyl-sn-glycerol-3-phosphate acyltransferase converts LPA into phosphatidic acid (PA or 1,2-diacyl-sn-glycerol 3-phosphate) by esterifying an acyl-group to the sn-2 position of the glycerol backbone. PA is then transferred to the inner mitochondrial membrane to continue cardiolipin synthesis. Fourth, magnesium-dependent phosphatidate cytidylyltransferase catalyzes the conversion of PA into CDP-diacylglycerol. Fifth, CDP-diacylglycerol--glycerol-3-phosphate 3-phosphatidyltransferase synthesizes phosphatidylglycerophosphate (PGP). Sixth, phosphatidylglycerophosphatase and protein-tyrosine phosphatase dephosphorylates PGP to form phosphatidylglycerol (PG). Last, cardiolipin synthase catalyzes the synthesis of cardiolipin by transferring a phosphatidyl group from a second CDP-diacylglycerol to PG. It requires a divalent metal cation cofactor.

## Reactions among these elements
1. Dihydroxyacetone phosphate + NADH => Glycerol 3-phosphate + NAD; enzyme: Glycerol-3-phosphate dehydrogenase [NAD(+)], cytoplasmic (Gpd1)
2. Isotridecanoyl-CoA + Glycerol 3-phosphate => Coenzyme A + LysoPA(i-13:0/0:0); enzyme: Glycerol-3-phosphate acyltransferase
3. LysoPA(i-13:0/0:0) + Isoeicosanoyl-CoA => PA(i-13:0/i-20:0) + Coenzyme A; enzyme: 1-Acyl-sn-glycerol-3-phosphate acyltransferase epsilon
4. Cytidine triphosphate + PA(i-13:0/i-20:0) => Pyrophosphate + CDP-DG(i-13:0/i-20:0); enzyme: Phosphatidate cytidylyltransferase 2
5. CDP-DG(i-13:0/i-20:0) + Glycerol 3-phosphate => PGP(i-13:0/i-20:0) + Cytidine monophosphate; enzyme: CDP-diacylglycerol--glycerol-3-phosphate 3-phosphatidyltransferase, mitochondrial

## Proteins
Glycerol-3-phosphate dehydrogenase [NAD(+)], cytoplasmic (Gpd1, P13707); Glycerol-3-phosphate dehydrogenase [NAD(+)], cytoplasmic (Gpd1, Q5DTS5); 1-Acyl-sn-glycerol-3-phosphate acyltransferase epsilon (Agpat5, Q9D1E8); 1-acyl-sn-glycerol-3-phosphate acyltransferase epsilon (Agpat5, Q8CGN6); Phosphatidate cytidylyltransferase 2 (Cds2, Q99L43); Phosphatidate cytidylyltransferase 2 (Cds2, Q6NSU1); CDP-diacylglycerol--glycerol-3-phosphate 3-phosphatidyltransferase, mitochondrial (Pgs1, Q8BHF7); CDP-diacylglycerol--glycerol-3-phosphate 3-phosphatidyltransferase, mitochondrial (Pgs1, Q8R4R7); Phosphatidylglycerophosphatase and protein-tyrosine phosphatase 1 (Ptpmt1, Q66GT5); Phosphatidylglycerophosphatase and protein-tyrosine phosphatase 1 (Ptpmt1, Q9D622); Glycerol-3-phosphate acyltransferase; Cardiolipin synthase

## Genes in the diagram
Gpam, Crls1

## Metabolites
CDP-DG(a-17:0/i-22:0); CDP-DG(i-13:0/i-20:0); Coenzyme A; Cytidine monophosphate; Cytidine triphosphate; Dihydroxyacetone phosphate; Glycerol 3-phosphate; Hydrogen Ion; Isoeicosanoyl-CoA; Isotridecanoyl-CoA; LysoPA(i-13:0/0:0); NAD; NADH; PA(i-13:0/i-20:0); PG(16:0/16:0); PGP(i-13:0/i-20:0); Phosphate; Pyrophosphate; Water